Tyrosine metabolism in Klebsiella pneumoniae strain KP5649
Subsystem of iYL1228 strain model KP5649, a genome-scale metabolic model of Klebsiella pneumoniae strain KP5649. It holds 9 reactions and 10 genes.

1. 4 hydroxyphenylacetate 3 monooxygenase nadh (HPA3MO), EC 1.14.14.9
   4-Hydroxyphenylacetate + H+ + NADH + O2 → 3-4-Dihydroxyphenylacetate + H2O + NAD+  (cytosol)
   Genes: hpaC [KPN_04779] and hpaB [KPN_04780]

2. 3 4 dihydroxyphenylacetate 2 3 dioxygenase (DHPDO), EC 1.13.11.15
   3-4-Dihydroxyphenylacetate + O2 → 2-Hydroxy-5-carboxymethylmuconate-Semialdehyde + H+  (cytosol)
   Genes: hpaD [KPN_04786]

3. 4 carboxy 2 hydroxymuconate 6 semialdehyde dehydrogenase (CMCMSAD), EC 1.1.1.312, 1.2.1.60
   2-Hydroxy-5-carboxymethylmuconate-Semialdehyde + H2O + NAD+ → 5-Carboxymethyl-2-hydroxymuconate + 2 H+ + NADH  (cytosol)
   Genes: hpaE [KPN_04787]

4. 5 carboxymethyl 2 hydroxymuconate delta isomerase (CMHMI), EC 5.3.3.10
   5-Carboxymethyl-2-hydroxymuconate ⇌ 5-Carboxy-2-oxohept-3-enedioate  (cytosol)
   Genes: hpaF [KPN_04785]

5. 5 carboxy 2 oxohept 3 enedioate decarboxylation (OPTCCL)
   5-Carboxy-2-oxohept-3-enedioate + H+ → 2-Hydroxyhepta-2-4-dienedioate + CO2  (cytosol)
   Genes: hpaG [KPN_04789]

6. 2-hydroxyhepta-2,4-diene-1,7-dioate isomerase (HHDDI)
   2-Hydroxyhepta-2-4-dienedioate ⇌ 2-Oxohept-3-ene-1,7-dioate  (cytosol)
   Genes: hpaG [KPN_04788]

7. 2-oxo-hept-3-ene-1,7-dioate hydratase (OHEDH), EC 4.2.1.-
   2-Oxohept-3-ene-1,7-dioate + H2O → 2,4-Dihydroxyhept-2-enedioate  (cytosol)
   Genes: hpaH [KPN_04784]

8. 2,4-dihydroxyhept-2-ene-1,7-dioic acid aldolase (DHEDAA), EC 4.1.2, 4.1.2.52
   2,4-Dihydroxyhept-2-enedioate → Pyruvate + Succinic semialdehyde  (cytosol)
   Genes: hpaI [KPN_04783]

9. Succinate-semialdehyde dehydrogenase (NAD) (SSALx), EC 1.2.1.16, 1.2.1.24
   H2O + NAD+ + Succinic semialdehyde → 2 H+ + NADH + Succinate  (cytosol)
   Genes: gabD [KPN_00256] or KPN_04772

Genes: hpaE, hpaF, hpaI, hpaD, hpaG, hpaC, hpaB, hpaH, gabD, KPN_04772